pyruvate fermentation to hexanol (engineered) in an organism or community that the file does not name
Subsystem of BPE_RA11 (Devlin-Moyer/macaw), a genome-scale metabolic model of an organism or community that the file does not name. It holds 5 reactions and 8 genes.

reaction | equation | compartment | EC | gene rule | PMID
RXN-11662: (S)-3-hydroxybutyryl-CoA dehydrogenase;hydroxybutyryl-coA dehydrogenase;(S)-3-hydroxybutanoyl-CoA dehydrogeanse | NAD+ + (S)-3-hydroxybutanoyl-CoA <=> acetoacetyl-CoA + NADH + H+ | system | 1.1.1.35 | BP0217 | -
ACETYL-COA-ACETYLTRANSFER-RXN: acetyl-CoA acetyltransferase;acetyl-CoA C-acetyltransferase;acetoacetyl-CoA beta-ketothiolase;acetoacetyl-CoA thiolase | 2 acetyl-CoA <=> acetoacetyl-CoA + CoA | system | 2.3.1.9 | BP0422 or BP0447 or BP2059 | -
RXN-11667: (S)-3-hydroxybutanoyl-CoA hydro-lyase (crotonoyl-CoA-forming);3-hydroxybutyryl-CoA dehydratase;crotonase;(S)-3-hydroxybutanoyl-CoA hydratase;crotonyl-CoA hydratase | (S)-3-hydroxybutanoyl-CoA <=> crotonyl-CoA + H2O | system | 4.2.1.150 | BP0417 or BP0534 or BP1782 or BP2550 | -
RXN-12565: 3-oxohexanoyl-CoA thiolase | acetyl-CoA + butanoyl-CoA => CoA + 3-oxohexanoyl-CoA | system | 2.3.1.16 | BP2059 | 21707101
RXN-12567: 3-hydroxyhexanoyl-CoA dehydratase | (S)-3-hydroxyhexanoyl-CoA => trans-hex-2-enoyl-CoA + H2O | system | 4.2.1.17 | BP0417 or BP0534 or BP1782 | 21707101

Genes: BP0217, BP0422, BP0447, BP2059, BP0417, BP0534, BP1782, BP2550